Porphyrin metabolism - Blattabacterium sp. (Blattella germanica) Bge
KEGG pathway bbl00860
Organism: Blattabacterium sp. (Blattella germanica) Bge (Prokaryotes > Bacteria > Bacteroidota > Blattabacterium)
The steps and any description are KEGG's general ones. This genome's genes are matched to them by orthology.
Class: Metabolism > Metabolism of cofactors and vitamins

## Reactions
  Uroporphyrinogen III => Precorrin 2. 2 S-Adenosyl-L-methionine + Uroporphyrinogen III <=> 2 S-Adenosyl-L-homocysteine + Precorrin 2 (R03194, EC 2.1.1.107). Catalysed by uroporphyrin-III C-methyltransferase: sirA (BLBBGE_278).
  Precorrin 2 => Sirohydrochlorin. Precorrin 2 + NAD+ <=> Sirohydrochlorin + NADH + H+ (R03947, EC 1.3.1.76). Catalysed by precorrin-2 dehydrogenase: sirBC (BLBBGE_281).
  L-Glutamate => L-Glutamyl-tRNA(Glu). tRNA(Glu) + L-Glutamate + ATP <=> L-Glutamyl-tRNA(Glu) + Diphosphate + AMP (R05578, EC 6.1.1.17). Catalysed by glutamyl-tRNA synthetase: gltX (BLBBGE_336).
  Porphobilinogen => Hydroxymethylbilane. 4 Porphobilinogen + H2O <=> Hydroxymethylbilane + 4 Ammonia (R00084, EC 2.5.1.61). Catalysed by hydroxymethylbilane synthase: hemC (BLBBGE_573).
  Hydroxymethylbilane => Uroporphyrinogen III. Hydroxymethylbilane <=> Uroporphyrinogen III + H2O (R03165, EC 4.2.1.75). Catalysed by uroporphyrinogen-III synthase: hemD (BLBBGE_290), hemD (BLBBGE_576).
